BiGGr 562_50216: Alternate Carbon Metabolism
Organism: Escherichia coli (genome 562.50216)
208 reactions and 207 genes.
The model file names no subsystems; reactions are grouped by the subsystem or pathway that their identifiers have in BiGG, VMH, KEGG or MetaCyc, so a group may be only a fragment of its pathway.

- alpha-D-ribose 1-phosphate(2-) ⇌ D-ribofuranose 5-phosphate(2-) in the cytosol. phosphopentomutase (EC 5.4.2, 5.4.2.2, 5.4.2.7), encoded by KMAFMOPC_04193. Rhea 18793.
- H2O + D-ribofuranose 5-phosphate(2-) → phosphate + D-ribofuranose in the cytosol. ribose 5-phosphate phosphatase, encoded by KMAFMOPC_03326 or KMAFMOPC_01447 or KMAFMOPC_03497 or KMAFMOPC_01801 or KMAFMOPC_00419. Rhea 29471.
- ATP(4-) + D-ribofuranose → ADP(3-) + hydron + D-ribofuranose 5-phosphate(2-) in the cytosol. ribokinase (EC 2.7.1.15), encoded by KMAFMOPC_00362. Rhea 13697.
- ADP(3-) + propanoyl phosphate(2-) ⇌ ATP(4-) + propionate in the cytosol. Propionate kinase (EC 2.7.2.15), encoded by KMAFMOPC_01042. Rhea 23148.
- ATP(4-) + D-xylulose → ADP(3-) + hydron + D-xylulose 5-phosphate(2-) in the cytosol. xylulokinase (EC 2.7.1.17), encoded by KMAFMOPC_04114 or KMAFMOPC_00557. Rhea 10964.
- ATP(4-) + alpha-D-galactose ⇌ ADP(3-) + alpha-D-galactose 1-phosphate(2-) + hydron in the cytosol. galactokinase (EC 2.7.1.6), encoded by KMAFMOPC_03413. Rhea 13553.
- alpha-D-galactose 1-phosphate(2-) + UDP-alpha-D-glucose(2-) ⇌ D-glucopyranose 1-phosphate(2-) + UDP-alpha-D-galactose(2-) in the cytosol. UDPglucose--hexose-1-phosphate uridylyltransferase (EC 2.7.7.12), encoded by KMAFMOPC_03412.
- D-glucopyranose 1-phosphate(2-) ⇌ D-glucopyranose 6-phosphate(2-) in the cytosol. phosphoglucomutase (EC 5.4.2.2, 5.4.2.5, 5.4.2.8), encoded by KMAFMOPC_01447 or KMAFMOPC_03483 or KMAFMOPC_02815.
- D-glucopyranose 6-phosphate(2-) + UDP-alpha-D-glucose(2-) → hydron + alpha,alpha-trehalose 6-phosphate(2-) + UDP(3-) in the cytosol. alpha,alpha-trehalose-phosphate synthase (UDP-forming) (EC 2.4.1.15), encoded by KMAFMOPC_02240. Rhea 18889.
- trans-cinnamate + hydron + NADH(2-) + dioxygen → (E)-3-[(5S,6R)-5,6-dihydroxycyclohexa-1,3-dienyl]acrylate + NAD(1-) in the cytosol. Cinnamate dioxygenase (EC 1.14.12.19), encoded by KMAFMOPC_01565 and KMAFMOPC_01569 and KMAFMOPC_01567 and KMAFMOPC_01568. Rhea 25058.
- (E)-3-[(5S,6R)-5,6-dihydroxycyclohexa-1,3-dienyl]acrylate + NAD(1-) → trans-caffeate + hydron + NADH(2-) in the cytosol. 2,3-dihydroxycinnamate dehydrogenase (EC 1.3.1.87), encoded by KMAFMOPC_01566.
- trans-caffeate + dioxygen → hydron + 2-hydroxy-6-oxonona-2,4,7-trienedioate in the cytosol. 2,3-dihydroxycinnamate 1,2-dioxygenase (EC 1.13.11.16), encoded by KMAFMOPC_03791.
- hydron + (S)-lactaldehyde + NADH(2-) ⇌ (S)-propane-1,2-diol + NAD(1-) in the cytosol. lacaldehyde reductase (S-propane-1,2-diol forming) (EC 1.1.1.77), encoded by KMAFMOPC_01331. Rhea 15933.
- butanal + H2O + NAD(1-) → butyrate + 2 hydron + NADH(2-) in the cytosol. aldehyde dehydrogenase (butanal, NAD), no gene assigned. Rhea 69088.
- acetyl-CoA(4-) + butyrate → acetate + butyryl-CoA(4-) in the cytosol. Acetyl-CoA:butyrate-CoA transferase (EC 2.8.3.8), encoded by KMAFMOPC_01871 and KMAFMOPC_01872. Rhea 30071.
- D-glyceraldehyde + hydron + NADH(2-) ⇌ glycerol + NAD(1-) in the cytosol. alcohol dehydrogenase (glycerol) (EC 1.1.1.21, 1.1.1.72), encoded by KMAFMOPC_02644 or KMAFMOPC_02898. Rhea 30027.
- ATP(4-) + glycerol → ADP(3-) + sn-glycerol 3-phosphate(2-) + hydron in the cytosol. glycerol kinase (EC 2.7.1.30), encoded by KMAFMOPC_00189. Rhea 21644.
- sn-glycerol 3-phosphate(2-) + H2O → glycerol + phosphate in the cytosol. glycerol-3-phosphatase (EC 3.1.3.2, 3.1.3.21), encoded by KMAFMOPC_03326 or KMAFMOPC_03497. Rhea 66372.
- glycerol + NAD(1-) → dihydroxyacetone + hydron + NADH(2-) in the cytosol. Glycerol dehydrogenase (EC 1.1.1.6), encoded by KMAFMOPC_00170. Rhea 13769.
- dihydroxyacetone + phosphonatoenolpyruvate → glycerone phosphate(2-) + pyruvate in the cytosol. Dihydroxyacetone phosphotransferase (EC 2.7.1.121), encoded by KMAFMOPC_02941 and KMAFMOPC_02943 and KMAFMOPC_01686 and KMAFMOPC_01687 and KMAFMOPC_02942. Rhea 18381.
- L-rhamnulose 1-phosphate(2-) ⇌ glycerone phosphate(2-) + (S)-lactaldehyde in the cytosol. Rhamnulose-1-phosphate aldolase (EC 4.1.2.19), encoded by KMAFMOPC_00213. Rhea 19689.
- D-tagatofuranose 1,6-bisphosphate(4-) ⇌ glycerone phosphate(2-) + glyceraldehyde 3-phosphate(2-) in the cytosol. Tagatose-bisphosphate aldolase (EC 4.1.2.40), encoded by (KMAFMOPC_01028 and KMAFMOPC_01021) or (KMAFMOPC_01997 and KMAFMOPC_01996).
- sn-glycerol 3-phosphate(2-) + NADP(3-) ⇌ glycerone phosphate(2-) + hydron + NADPH(4-) in the cytosol. glycerol-3-phosphate dehydrogenase (NADP) (EC 1.1.1.94), encoded by KMAFMOPC_00510. Rhea 11096.
- L-fuculose 1-phosphate(2-) ⇌ glycerone phosphate(2-) + (S)-lactaldehyde in the cytosol. L-fuculose 1-phosphate aldolase (EC 4.1.2.17), encoded by KMAFMOPC_01396 or KMAFMOPC_01330. Rhea 12933.
- glycerone phosphate(2-) + H2O → dihydroxyacetone + phosphate in the cytosol. alkaline phosphatase (EC 3.1.3, 3.1.3.1, 3.1.3.2), encoded by KMAFMOPC_01447. Rhea 51728.
- H2O + (S)-lactaldehyde + NAD(1-) → 2 hydron + (S)-lactate + NADH(2-) in the cytosol. lactaldehyde dehydrogenase (EC 1.2.1.22), encoded by KMAFMOPC_02712. Rhea 14277.
- NAD(1-) + D-glucitol 6-phosphate(2-) ⇌ beta-D-fructofuranose 6-phosphate(2-) + hydron + NADH(2-) in the cytosol. sorbitol-6-phosphate dehydrogenase (EC 1.1.1.140), encoded by KMAFMOPC_01430. Rhea 19837.
- alpha-D-mannose 6-phosphate(2-) ⇌ beta-D-fructofuranose 6-phosphate(2-) in the cytosol. mannose-6-phosphate isomerase (EC 5.3.1.8), encoded by KMAFMOPC_02533.
- D-mannitol 1-phosphate(2-) + NAD(1-) ⇌ beta-D-fructofuranose 6-phosphate(2-) + hydron + NADH(2-) in the cytosol. mannitol-1-phosphate 5-dehydrogenase (EC 1.1.1.17), encoded by KMAFMOPC_00519. Rhea 19661.
- beta-D-fructofuranose 6-phosphate(2-) + H2O → beta-D-fructofuranose + phosphate in the cytosol. D-fructose 6-phosphate phosphatase, encoded by KMAFMOPC_03326 or KMAFMOPC_00419 or KMAFMOPC_01447 or KMAFMOPC_01801 or KMAFMOPC_00292.
- D-glucopyranose ⇌ beta-D-fructofuranose in the cytosol. xylose isomerase (EC 5.3.1.5), encoded by KMAFMOPC_00556.
- ATP(4-) + beta-D-fructofuranose → ADP(3-) + beta-D-fructofuranose 6-phosphate(2-) + hydron in the cytosol. hexokinase (D-fructose:ATP) (EC 2.7.1.1, 2.7.1.4), encoded by KMAFMOPC_03750.
- D-psicose 6-phosphate(2-) ⇌ beta-D-fructofuranose 6-phosphate(2-) in the cytosol. Allulose 6-phosphate epimerase (EC 5.1.3, 5.1.3.-), encoded by KMAFMOPC_04481.
- galactitol 1-phosphate(2-) + NAD(1-) ⇌ hydron + NADH(2-) + D-tagatopyranose 1-phosphate(2-) in the cytosol. Galactitol-1-phosphate dehydrogenase (EC 1.1.1.251, 1.1.1.), encoded by KMAFMOPC_02002.
- D-mannonate + NAD(1-) ⇌ D-fructofuranuronate + hydron + NADH(2-) in the cytosol. Mannonate oxidoreductase (EC 1.1.1.57), encoded by KMAFMOPC_02577.
- D-glucopyranuronate ⇌ D-fructofuranuronate in the cytosol. glucuronate isomerase (D-glucuronate) (EC 5.3.1.12), encoded by KMAFMOPC_01065. Rhea 13049.
- D-altronate + NAD(1-) ⇌ hydron + NADH(2-) + D-tagaturonate in the cytosol. tagaturonate reductase (EC 1.1.1.58), encoded by KMAFMOPC_02599. Rhea 17813.
- 2-dehydro-L-idonate + hydron + NADH(2-) → L-idonate + NAD(1-) in the cytosol. 2-dehydro-L-gulonate reductase (NADH), encoded by KMAFMOPC_00570. Rhea 27818.
- 5-dehydro-D-gluconate + hydron + NADH(2-) ⇌ L-idonate + NAD(1-) in the cytosol. L-idonate 5-dehydrogenase (EC 1.1.1.264, 1.1.1.366), encoded by GAP. Rhea 21172.
- 3-(cis-5,6-dihydroxycyclohexa-1,3-dienyl)propanoate + NAD(1-) → 3-(2,3-dihydroxyphenyl)propanoate + hydron + NADH(2-) in the cytosol. 2,3-dihydroxyphenylpropionate dehydrogenase (EC 1.3.1.87), encoded by KMAFMOPC_01566. Rhea 25062.
- 3-(2,3-dihydroxyphenyl)propanoate + dioxygen → hydron + 2-hydroxy-6-oxonona-2,4-dienedioate in the cytosol. 2,3-dihydroxypheylpropionate 1,2-dioxygenase (EC 1.13.11.16), encoded by KMAFMOPC_03791.
- 2,5-didehydro-D-gluconate + hydron + NADPH(4-) → 5-dehydro-D-gluconate + NADP(3-) in the cytosol. 2,5-diketo-D-gluconate reductase (NADPH) (EC 1.1.1, 1.1.1.215), encoded by KMAFMOPC_00570. Rhea 27634.
- D-gluconate + NAD(1-) ⇌ 5-dehydro-D-gluconate + hydron + NADH(2-) in the cytosol. 5-keto-D-gluconate 5-reductase, encoded by KMAFMOPC_01285. Rhea 23940.
- 5-dehydro-D-gluconate + hydron + NADPH(4-) → L-idonate + NADP(3-) in the cytosol. L-indonate 5-dehydrogenase (NADP) (EC 1.1.1.264), encoded by GAP. Rhea 21176.
- acetaldehyde + H2O + NADP(3-) → acetate + 2 hydron + NADPH(4-) in the cytosol. aldehyde dehydrogenase (acetaldehyde, NADP) (EC 1.2.1.-, 1.2.1.4, 1.2.1.5), encoded by KMAFMOPC_00532 or KMAFMOPC_01149 or KMAFMOPC_01155 or KMAFMOPC_03653 or KMAFMOPC_04298. Rhea 25298.
- 2-dehydro-L-idonate + hydron + NADPH(4-) → L-idonate + NADP(3-) in the cytosol. 2-dehydro-L-gulonate reductase (NADPH), encoded by KMAFMOPC_00570. Rhea 29839.
- gamma-glutamyl-gamma-aminobutyraldehyde + H2O + NADP(3-) ⇌ 4-(L-gamma-glutamylamino)butanoate + 2 hydron + NADPH(4-) in the cytosol. gamma-glutamyl-gamma aminobutyric acid dehydrogenase (EC 1.2.1.-), encoded by KMAFMOPC_02833. Rhea 28410.
- 4-(L-gamma-glutamylamino)butanoate + H2O → gamma-aminobutyric acid + L-glutamate(1-) in the cytosol. gamma-glutamyl-gamma-aminobutyric acid hydrolase (EC 3.5.1.94), encoded by KMAFMOPC_02835. Rhea 19737.
- ATP(4-) + L-glutamate(1-) + 1,4-butanediammonium → ADP(3-) + gamma-L-glutamylputrescinium(1+) + hydron + phosphate in the cytosol. gamma glutamyl putrescine synthase (EC 6.3.1.11), encoded by KMAFMOPC_02836. Rhea 13633.
- gamma-L-glutamylputrescinium(1+) + H2O + dioxygen → gamma-glutamyl-gamma-aminobutyraldehyde + hydrogen peroxide + ammonium in the cytosol. gamma glutamyl putrescine oxidase, encoded by KMAFMOPC_02832. Rhea 28414.
- hydron + 3-hydroxypyruvate + NADPH(4-) → D-glycerate + NADP(3-) in the cytosol. Hydroxypyruvate reductase (NADPH) (EC 1.1.1, 1.1.1.79, 1.1.1.81), encoded by KMAFMOPC_03083 or KMAFMOPC_00570. Rhea 18657.
- H2O + NADP(3-) + propanal → 2 hydron + NADPH(4-) + propionate in the cytosol. aldehyde dehydrogenase (propanal, NADP), encoded by KMAFMOPC_00532 or KMAFMOPC_04298 or KMAFMOPC_01149. Rhea 27918.
- 3-dehydro-L-gulonate 6-phosphate + hydron → CO2 + L-xylulose 5-phosphate(2-) in the cytosol. 3-keto-L-gulonate 6-phosphate decarboxylase (EC 4.1.1.85), encoded by KMAFMOPC_04366 or KMAFMOPC_00540. Rhea 14353.
- L-xylulose 5-phosphate(2-) → L-ribulose 5-phosphate(2-) in the cytosol. L-xylulose 5-phosphate 3-epimerase (EC 5.-.-.-, 5.1.3.22), encoded by KMAFMOPC_04365 or KMAFMOPC_00539. Rhea 18497.
- L-ribulose 5-phosphate(2-) ⇌ D-xylulose 5-phosphate(2-) in the cytosol. L-ribulose-phosphate 4-epimerase (EC 5.1.3.4), encoded by KMAFMOPC_04116 or KMAFMOPC_04364 or KMAFMOPC_00538. Rhea 22368.
- 2,3-diketogulonate + hydron + NADH(2-) → 3-dehydro-L-gulonate + NAD(1-) in the cytosol. 2,3 dioxo-L-gulonate reductase (EC 1.1.1.130), encoded by KMAFMOPC_00546. Rhea 21924.
- 3-dehydro-L-gulonate + ATP(4-) → 3-dehydro-L-gulonate 6-phosphate + ADP(3-) + hydron in the cytosol. 3-keto-L-gulonate kinase (EC 2.7.1.53), encoded by KMAFMOPC_00541. Rhea 28222.
- 2,5-didehydro-D-gluconate + hydron + NADPH(4-) → 2-dehydro-L-idonate + NADP(3-) in the cytosol. 2,5-diketo-D-gluconate reductase, encoded by KMAFMOPC_01148 or KMAFMOPC_03973. Rhea 35111.
- 2-dehydro-L-idonate + hydron + NADH(2-) → D-gluconate + NAD(1-) in the cytosol. 2-Dehydro-L-gulonate reductase to gluconate (NADH), encoded by KMAFMOPC_00570.
- NAD(1-) + (-)-ureidoglycolate → hydron + NADH(2-) + oxalurate in the cytosol. ureidoglycolate dehydrogenase (EC 1.1.1.154, 1.1.1.350), encoded by KMAFMOPC_03629. Rhea 15329.
- 3-(3-hydroxyphenyl)propanoate + hydron + NADH(2-) + dioxygen → 3-(2,3-dihydroxyphenyl)propanoate + H2O + NAD(1-) in the cytosol. 3-(3-hydroxy-phenyl)propionate hydroxylase (EC 1.14.13.127), encoded by KMAFMOPC_03792. Rhea 24785.
- (R)-malate(2-) + NAD(1-) → CO2 + NADH(2-) + pyruvate in the cytosol. malate decarboxylating oxidoreductase (decarboxylating) (EC 1.1.1.83), encoded by KMAFMOPC_02337. Rhea 18365.
- hydron + 3-hydroxypyruvate + NADH(2-) → D-glycerate + NAD(1-) in the cytosol. Hydroxypyruvate reductase (NADH) (EC 1.1.1.26, 1.1.1.29, 1.1.1.81), encoded by KMAFMOPC_03083 or KMAFMOPC_00570. Rhea 17905.
- L-galactonate + NAD(1-) → hydron + NADH(2-) + D-tagaturonate in the cytosol. L-galactonate oxidoreductase (EC 1.1.1.), encoded by KMAFMOPC_04220. Rhea 30183.
- hydron + NADH(2-) + dioxygen + 3-phenylpropionate → 3-(cis-5,6-dihydroxycyclohexa-1,3-dienyl)propanoate + NAD(1-) in the cytosol. Phenylpropanoate Dioxygenase (EC 1.14.12.19), encoded by KMAFMOPC_01565 and KMAFMOPC_01569 and KMAFMOPC_01567 and KMAFMOPC_01568. Rhea 20357.
- H2O + NAD(1-) + phenylacetaldehyde ⇌ 2 hydron + NADH(2-) + phenylacetate in the cytosol. aldehyde dehydrogenase (phenylacetaldehyde, NAD) (EC 1.2.1.39, 1.2.1.5), encoded by KMAFMOPC_02736. Rhea 21392.
- trans-3-coumarate + hydron + NADH(2-) + dioxygen → trans-caffeate + H2O + NAD(1-) in the cytosol. 3-hydroxycinnamate hydroxylase (EC 1.14.13.127), encoded by KMAFMOPC_03792.
- Cholate c + NAD(1-) → 3alpha,12alpha-dihydroxy-7-oxo-5beta-cholanate + hydron + NADH(2-) in the cytosol. 7-?-hydroxysteroid dehydrogenase, encoded by KMAFMOPC_02526. Rhea 19409.
- hydron + (R)-lactaldehyde + NADPH(4-) → (R)-propane-1,2-diol + NADP(3-) in the cytosol. Propane-1,2-diol:NADP+ 1-oxidoreductase (EC 1.1.1), encoded by KMAFMOPC_03814.
- 2-oxepin-2(3H)-ylideneacetyl-CoA(4-) + 2 H2O + NADP(3-) → 3-oxo-5,6-dehydrosuberyl-CoA(5-) + 2 hydron + NADPH(4-) in the cytosol. oxepin-CoA hydrolase/ 3-oxo-5,6-dehydrosuberyl-CoA semialdehyde dehydrogenase (NADP+), encoded by KMAFMOPC_02734. Rhea 34875.
- 3-oxo-5,6-dehydrosuberyl-CoA(5-) + coenzyme A(4-) → 2,3-didehydroadipoyl-CoA(5-) + acetyl-CoA(4-) in the cytosol. 3-oxo-5,6-dehydrosuberyl-CoA thiolase (EC 2.3.1.223), encoded by KMAFMOPC_02724 and KMAFMOPC_02727. Rhea 34799.
- 2,3-didehydroadipoyl-CoA(5-) + H2O ⇌ (3S)-hydroxyadipyl-CoA(5-) in the cytosol. 2,3-dehydroadipyl-CoA hydratase (EC 4.2.1.17), encoded by KMAFMOPC_02728.
- (3S)-hydroxyadipyl-CoA(5-) + NAD(1-) ⇌ hydron + NADH(2-) + 3-oxoadipyl-CoA(5-) in the cytosol. 3-hydroxyadipyl-CoA dehydrogenase (NAD+) (EC 1.1.1.157, 1.1.1.35), encoded by KMAFMOPC_02726. Rhea 34851.
- hydron + (S)-methylmalonyl-CoA(5-) → CO2 + propionyl-CoA(4-) in the cytosol. Methylmalonyl-CoA decarboxylase (EC 4.1.1.41, 4.1.1.9), encoded by KMAFMOPC_01240. Rhea 61340.
- propionyl-CoA(4-) + succinate(2-) → propionate + succinyl-CoA(5-) in the cytosol. Propanoyl-CoA: succinate CoA-transferase (EC 2.8.3.1), encoded by KMAFMOPC_01238. Rhea 28010.
- ATP(4-) + coenzyme A(4-) + propionate → ADP(3-) + phosphate + propionyl-CoA(4-) in the cytosol. acetate-CoA ligase (ADP-forming) (EC 6.2.1.13), encoded by KMAFMOPC_00043 or KMAFMOPC_03804. Rhea 29843.
- phosphate + propionyl-CoA(4-) → coenzyme A(4-) + propanoyl phosphate(2-) in the cytosol. Phosphate acetyltransferase (EC 2.3.1.222, 2.3.1.8), encoded by KMAFMOPC_01797. Rhea 28046.
- ATP(4-) + coenzyme A(4-) + phenylacetate → adenosine 5'-monophosphate(2-) + phenylacetyl-CoA(4-) + diphosphate(3-) in the cytosol. phenylacetate-CoA ligase (EC 6.2.1.30), encoded by KMAFMOPC_02723. Rhea 20956.
- H2O + phenylacetyl-CoA(4-) → coenzyme A(4-) + hydron + phenylacetate in the cytosol. phenylacetyl-CoA thioesterase, encoded by KMAFMOPC_02725. Rhea 70427.
- acetyl-CoA(4-) + maltose ⇌ 1-O-acetylmaltose + coenzyme A(4-) in the cytosol. maltose O-acetyltransferase (EC 2.3.1.79), encoded by KMAFMOPC_03687. Rhea 10456.
- acetyl-CoA(4-) + D-glucopyranose ⇌ 6-O-acetyl-beta-D-glucose + coenzyme A(4-) in the cytosol. D-glucose O-acetyltransferase (EC 2.3.1.79), encoded by KMAFMOPC_03687.
- 2-oxobutanoate + coenzyme A(4-) → formate + propionyl-CoA(4-) in the cytosol. 2-Oxobutanoate formate lyase (EC 2.3.1, 2.3.1.54), encoded by (KMAFMOPC_03242 and KMAFMOPC_03241 and KMAFMOPC_01526) or (KMAFMOPC_03242 and KMAFMOPC_03241) or (KMAFMOPC_03242 and KMAFMOPC_01043). Rhea 28054.
- formyl-CoA(4-) + oxalate(2-) ⇌ formate + oxalyl-CoA(5-) in the cytosol. Formyl-CoA Transferase (EC 2.8.3.16), encoded by KMAFMOPC_01724. Rhea 16545.
- hydron + oxalyl-CoA(5-) → CO2 + formyl-CoA(4-) in the cytosol. Oxalyl-CoA decarboxylase (EC 4.1.1.8), encoded by KMAFMOPC_01725. Rhea 19333.
- H2O + oxaloacetate(2-) + propionyl-CoA(4-) → 2-methylcitrate(3-) + coenzyme A(4-) + hydron in the cytosol. 2-methylcitrate synthase (EC 2.3.3.5), encoded by KMAFMOPC_03806. Rhea 57492.
- 2-methylcitrate(3-) → (Z)-but-2-ene-1,2,3-tricarboxylate + H2O in the cytosol. 2-methylcitrate dehydratase (EC 4.2.1.79), encoded by KMAFMOPC_03805. Rhea 57496.
- (Z)-but-2-ene-1,2,3-tricarboxylate + H2O ⇌ (2S,3R)-3-hydroxybutane-1,2,3-tricarboxylate in the cytosol. 2-methylisocitrate dehydratase (EC 4.2.1.99), encoded by KMAFMOPC_04062. Rhea 17941.
- (2S,3R)-3-hydroxybutane-1,2,3-tricarboxylate ⇌ pyruvate + succinate(2-) in the cytosol. methylisocitrate lyase (EC 4.1.3.30), encoded by KMAFMOPC_03808. Rhea 16809.
- 6-phosphonato-2-dehydro-3-deoxy-D-galactate(3-) ⇌ glyceraldehyde 3-phosphate(2-) + pyruvate in the cytosol. 2-dehydro-3-deoxy-6-phosphogalactonate aldolase (EC 4.1.2.21, 4.1.2.55), encoded by KMAFMOPC_00423.
- glyceraldehyde 3-phosphate(2-) + H2O → D-glyceraldehyde + phosphate in the cytosol. Glyceraldehyde-3-phosphate phosphatase, encoded by KMAFMOPC_02412.
- 2-dehydro-3-deoxy-L-rhamnonate ⇌ (S)-lactaldehyde + pyruvate in the cytosol. 2-keto-3-deoxy-L-rhamnonate aldolase, encoded by KMAFMOPC_01847. Rhea 25784.
- hydron + (S)-lactaldehyde + NADPH(4-) → (S)-propane-1,2-diol + NADP(3-) in the cytosol. lacaldehyde reductase (S-propane-1,2-diol forming), encoded by KMAFMOPC_03814.
- 3-hydroxypropanal + hydron + NADPH(4-) ⇌ propane-1,3-diol + NADP(3-) in the cytosol. 1,3-propanediol dehydrogenase, encoded by KMAFMOPC_01149. Rhea 35599.
- NADP(3-) + propionyl-CoA(4-) ⇌ hydron + NADPH(4-) + acryloyl-CoA(4-) in the cytosol. acrylyl-CoA reductase (EC 1.3.1.-, 1.3.1.84), encoded by KMAFMOPC_00907. Rhea 26454.
- 2,5-didehydro-D-gluconate + hydron + NADH(2-) → 5-dehydro-D-gluconate + NAD(1-) in the cytosol. 2,5-diketo-D-gluconate reductase (NADH), encoded by KMAFMOPC_00570. Rhea 30103.
- 5-dehydro-D-gluconate + hydron + NADPH(4-) → D-gluconate + NADP(3-) in the cytosol. 5-dehydro-D-gluconate reductase (EC 1.1.1, 1.1.1.69), encoded by GAP. Rhea 23936.
- 3-hydroxypropanal + H2O + NAD(1-) → 3-hydroxypropionate + 2 hydron + NADH(2-) in the cytosol. 3-Hydroxypropanal Dehydrogenase, encoded by KMAFMOPC_02833. Rhea 59432.
- 2-dehydro-L-idonate + hydron + NADPH(4-) → D-gluconate + NADP(3-) in the cytosol. 2-Dehydro-L-gulonate reductase to gluconate (NADPH), encoded by KMAFMOPC_00570.
- curcumin + hydron + NADPH(4-) → dihydrocurcumin + NADP(3-) in the cytosol. NADPH-dependent curcumin reductase, encoded by KMAFMOPC_02675. Rhea 34819.
- dihydrocurcumin + hydron + NADPH(4-) → NADP(3-) + tetrahydrocurcumin in the cytosol. NADPH-dependent dihydrocurcumin reductase, encoded by KMAFMOPC_02675. Rhea 34811.
- hydron + NADH(2-) + 3-sulfolactaldehyde(1-) → 3-sulfopropanediol(1-) + NAD(1-) in the cytosol. 3-sulfolactaldehyde reductase, encoded by KMAFMOPC_00237.
- myo-inositol + dioxygen ⇌ D-glucopyranuronate + H2O + hydron in the cytosol. myo-Inositol:oxygen oxidoreductase (EC 1.13.99.1), encoded by KMAFMOPC_00668. Rhea 23696.
- hydron + NADPH(4-) + dioxygen + phenylacetyl-CoA(4-) → H2O + NADP(3-) + 2-(1,2-epoxy-1,2-dihydrophenyl)acetyl-CoA(4-) in the cytosol. ring 1,2-phenylacetyl-CoA epoxidase (NADPH), encoded by KMAFMOPC_02730 and KMAFMOPC_02733 and KMAFMOPC_02729 and KMAFMOPC_02732 and KMAFMOPC_02731. Rhea 32171.
- 2-(1,2-epoxy-1,2-dihydrophenyl)acetyl-CoA(4-) ⇌ 2-oxepin-2(3H)-ylideneacetyl-CoA(4-) in the cytosol. ring 1,2-epoxyphenylacetyl-CoA isomerase (oxepin-CoA forming), encoded by KMAFMOPC_02727. Rhea 31843.
- 2-dehydro-3-deoxy-D-arabinonate ⇌ (Z)-1,2-ethenediol + pyruvate in the cytosol. 2-dehydro-3-deoxy-D-arabinonate Aldolase, encoded by GAP.
- succinyl-CoA(5-) → (S)-methylmalonyl-CoA(5-) in the cytosol. Methylmalonyl-CoA mutase, encoded by KMAFMOPC_01242.
- acetoacetate + acetyl-CoA(4-) → acetoacetyl-CoA(4-) + acetate in the cytosol. acetyl-CoA:acetoacetyl-CoA transferase (EC 2.8.3.8, 2.8.3.9), encoded by (KMAFMOPC_01871 and KMAFMOPC_01872) or KMAFMOPC_02448. Rhea 27806.
- acetyl-CoA(4-) + hexanoate → acetate + hexanoyl-CoA(4-) in the cytosol. Acetyl-CoA:hexanoate-CoA transferase (EC 2.8.3.8), encoded by KMAFMOPC_01871 and KMAFMOPC_01872.
- aldehydo-D-galacturonate ⇌ D-tagaturonate in the cytosol. glucuronate isomerase (D-galacturonate) (EC 5.3.1.12), encoded by KMAFMOPC_01065. Rhea 27702.
- H2O + 2-hydroxy-6-oxonona-2,4-dienedioate → hydron + 2-oxopent-4-enoate + succinate(2-) in the cytosol. 2-hydroxy-6-ketonona-2,4-dienedioic acid hydrolase (EC 3.7.1.14), encoded by KMAFMOPC_03790.
- H2O + 2-oxopent-4-enoate → (S)-4-hydroxy-2-oxopentanoate in the cytosol. 2-oxopent-4-enoate hydratase (EC 4.2.1.80), encoded by KMAFMOPC_03789.
- (S)-4-hydroxy-2-oxopentanoate → acetaldehyde + pyruvate in the cytosol. 4-hydroxy-2-oxopentanoate aldolase (EC 4.1.2, 4.1.2.n4, 4.1.3.39), encoded by KMAFMOPC_03787. Rhea 22624.
- H2O + 2-hydroxy-6-oxonona-2,4,7-trienedioate → fumarate(2-) + hydron + 2-oxopent-4-enoate in the cytosol. 2-hydroxy-6-ketononotrienedioate hydrolase (EC 3.7.1.14), encoded by KMAFMOPC_03790.
- H2O + alpha,alpha-trehalose 6-phosphate(2-) → D-glucopyranose 6-phosphate(2-) + D-glucopyranose in the cytosol. trehalose-6-phosphate hydrolase (EC 3.2.1.122, 3.2.1.93), encoded by KMAFMOPC_04322. Rhea 23008.
- fructoselysine 6-phosphate(1-) + H2O ⇌ D-glucopyranose 6-phosphate(2-) + L-lysinium(1+) in the cytosol. Fructoselysine phosphate deglycase, encoded by KMAFMOPC_00785. Rhea 28382.
- H2O + alpha,alpha-trehalose 6-phosphate(2-) → phosphate + alpha,alpha-trehalose in the cytosol. trehalose-phosphatase (EC 3.1.3.12), encoded by KMAFMOPC_02239. Rhea 23420.
- H2O + alpha,alpha-trehalose → 2 D-glucopyranose in the cytosol. alpha,alpha-trehalase (EC 3.2.1.28), encoded by KMAFMOPC_00605.
- UDP-alpha-D-glucose(2-) ⇌ UDP-alpha-D-galactose(2-) in the cytosol. UDPglucose 4-epimerase (EC 5.1.3.2), encoded by KMAFMOPC_03411. Rhea 22168.
- ATP(4-) + D-mannopyranose → ADP(3-) + hydron + alpha-D-mannose 6-phosphate(2-) in the cytosol. hexokinase (D-mannose:ATP) (EC 2.7.1.1, 2.7.1.7), no gene assigned.
- alpha-D-mannose 1-phosphate(2-) ⇌ alpha-D-mannose 6-phosphate(2-) in the cytosol. phosphomannomutase (EC 5.4.2.8), encoded by KMAFMOPC_02059.
- H2O + alpha-D-mannose 6-phosphate(2-) → D-mannopyranose + phosphate in the cytosol. mannose 6-phosphate phosphatase, encoded by KMAFMOPC_03326 or KMAFMOPC_02412 or KMAFMOPC_00419 or KMAFMOPC_00292.
- ATP(4-) + L-ribulose → ADP(3-) + hydron + L-ribulose 5-phosphate(2-) in the cytosol. L-ribulokinase (L-ribulose) (EC 2.7.1.16), encoded by KMAFMOPC_04114. Rhea 22072.
- 2-dehydro-3-deoxy-D-gluconate + ATP(4-) → 2-dehydro-3-deoxy-6-phosphonato-D-gluconate(3-) + ADP(3-) + hydron in the cytosol. 2-dehydro-3-deoxygluconokinase (EC 2.7.1.178, 2.7.1.45), encoded by KMAFMOPC_00598. Rhea 14797.
- ATP(4-) + beta-D-fructofuranose 1-phosphate(2-) → ADP(3-) + beta-D-fructofuranose 1,6-bisphosphate(4-) + hydron in the cytosol. fructose-1-phosphate kinase (EC 2.7.1.56), encoded by KMAFMOPC_01925. Rhea 14213.
- ATP(4-) + L-fuculose → ADP(3-) + L-fuculose 1-phosphate(2-) + hydron in the cytosol. L-fuculokinase (EC 2.7.1.51), encoded by KMAFMOPC_01327. Rhea 12376.
- N-acetyl-D-mannosamine + ATP(4-) → N-acetyl-D-mannopyranosamine 6-phosphate(2-) + ADP(3-) + hydron in the cytosol. N-acetyl-D-mannosamine kinase (EC 2.7.1.60), encoded by KMAFMOPC_00937.
- N-acetyl-D-mannopyranosamine 6-phosphate(2-) ⇌ N-acetyl-D-glucosamine 6-phosphate(2-) in the cytosol. N-acetylmannosamine 6-phosphate epimerase (EC 5.1.3.9), encoded by KMAFMOPC_00936.
- N-acetyl-D-glucosamine 6-phosphate(2-) + H2O → acetate + alpha-D-glucosamine 6-phosphate(1-) in the cytosol. N-acetylglucosamine-6-phosphate deacetylase (EC 3.5.1.25), encoded by KMAFMOPC_03495.
- alpha-D-glucosamine 6-phosphate(1-) + H2O → beta-D-fructofuranose 6-phosphate(2-) + ammonium in the cytosol. glucosamine-6-phosphate deaminase (EC 3.5.99.6), encoded by KMAFMOPC_03494. Rhea 12172.
- 2-dehydro-3-deoxy-D-galactonate + ATP(4-) → 6-phosphonato-2-dehydro-3-deoxy-D-galactate(3-) + ADP(3-) + hydron in the cytosol. 2-dehydro-3-deoxygalactonokinase (EC 2.7.1.178, 2.7.1.58), encoded by KMAFMOPC_00422. Rhea 16525.
- ATP(4-) + fructosyllysine(1+) → ADP(3-) + fructoselysine 6-phosphate(1-) + hydron in the cytosol. Fructoselysine Kinase, encoded by KMAFMOPC_00783. Rhea 28378.
- ATP(4-) + alpha-D-ribose 1-phosphate(2-) → ADP(3-) + hydron + alpha-D-ribose 1,5-bisphosphate(4-) in the cytosol. ribose 1-phosphokinase, no gene assigned. Rhea 29775.
- ATP(4-) + alpha-D-ribose 1,5-bisphosphate(4-) → ADP(3-) + 5-O-phosphonato-alpha-D-ribofuranosyl diphosphate(5-) in the cytosol. ribose-1,5-bisphosphokinase (EC 2.7.4.23), encoded by KMAFMOPC_00016. Rhea 20109.
- aldehydo-D-allose + ATP(4-) → ADP(3-) + D-allose 6-phosphate(2-) + hydron in the cytosol. Allose kinase (EC 2.7.1.55), encoded by KMAFMOPC_00026. Rhea 14805.
- D-allose 6-phosphate(2-) ⇌ D-psicose 6-phosphate(2-) in the cytosol. Allose 6-phosphate isomerase (EC 5.3.1.6), encoded by KMAFMOPC_04475. Rhea 28430.
- ATP(4-) + L-rhamnulose → ADP(3-) + hydron + L-rhamnulose 1-phosphate(2-) in the cytosol. rhamnulokinase (EC 2.7.1.5), encoded by KMAFMOPC_00211. Rhea 20117.
- ATP(4-) + L-xylulose → ADP(3-) + hydron + L-xylulose 5-phosphate(2-) in the cytosol. L-xylulokinase (EC 2.7.1.53), encoded by KMAFMOPC_04114 or KMAFMOPC_00541. Rhea 18869.
- ATP(4-) + 6-deoxy-6-sulfo-D-fructofuranose(1-) → ADP(3-) + hydron + 6-deoxy-6-sulfo-D-fructofuranose 1-phosphate(3-) in the cytosol. 6-deoxy-6-sulfofructose kinase, encoded by KMAFMOPC_00236. Rhea 40443.
- 6-deoxy-6-sulfo-D-fructofuranose 1-phosphate(3-) → glycerone phosphate(2-) + 3-sulfolactaldehyde(1-) in the cytosol. 6-deoxy-6-sulfofructose-1-phosphate aldolase, encoded by KMAFMOPC_00238.
- ATP(4-) + methylphosphonate(1-) → adenine + alpha-D-ribose 1-methylphosphonate 5-triphosphate(5-) in the cytosol. ?-D-ribose 1-methylphosphonate 5-triphosphate synthase, encoded by KMAFMOPC_00010 and KMAFMOPC_00011 and KMAFMOPC_00006 and KMAFMOPC_00007 and KMAFMOPC_00008. Rhea 34679.
- H2O + alpha-D-ribose 1-methylphosphonate 5-triphosphate(5-) → hydron + diphosphate(3-) + alpha-D-ribose 1-methylphosphonate 5-phosphate(3-) in the cytosol. RPnTP hydrolase, encoded by KMAFMOPC_00015. Rhea 34683.
- alpha-D-ribose 1-methylphosphonate 5-phosphate(3-) → methane + 5-phosphonato-alpha-D-ribose cyclic-1,2-phosphate(3-) in the cytosol. carbon-phosphorous lyase, encoded by KMAFMOPC_04467.
- H2O + 5-phosphonato-alpha-D-ribose cyclic-1,2-phosphate(3-) → hydron + alpha-D-ribose 1,5-bisphosphate(4-) in the cytosol. 5-phospho-?-D-ribosyl 1,2-cyclic phosphate phosphodiesterase, encoded by KMAFMOPC_00018. Rhea 34795.
- D-ribulose 5-phosphate(2-) ⇌ aldehydo-D-arabinose 5-phosphate(2-) in the cytosol. arabinose-5-phosphate isomerase (EC 5.3.1.13), encoded by KMAFMOPC_00961 or KMAFMOPC_01427. Rhea 23104.
- L-rhamnopyranose ⇌ L-rhamnulose in the cytosol. L-rhamnose isomerase (EC 5.3.1.14), encoded by KMAFMOPC_00212. Rhea 23160.
- L-tartrate(2-) → H2O + oxaloacetate(2-) in the cytosol. L(+)-tartrate dehydratase (EC 4.2.1.32), encoded by KMAFMOPC_01096 and KMAFMOPC_01097. Rhea 15413.
- D-mannonate → 2-dehydro-3-deoxy-D-gluconate + H2O in the cytosol. D-mannonate hydrolyase (EC 4.2.1.8), encoded by KMAFMOPC_04262. Rhea 20097.
- D-altronate → 2-dehydro-3-deoxy-D-gluconate + H2O in the cytosol. altronate hydrolase (EC 4.2.1.7), encoded by KMAFMOPC_01066. Rhea 15957.
- H2O + lactose → alpha-D-galactose + D-glucopyranose in the cytosol. b-galactosidase (EC 3.2.1.108, 3.2.1.23), encoded by KMAFMOPC_03795.
- D-xylopyranose ⇌ D-xylulose in the cytosol. xylose isomerase (EC 5.3.1.5), encoded by KMAFMOPC_00556.
- 2-phosphonatoglycolate(3-) + H2O → glycolate + phosphate in the cytosol. Phosphoglycolate phosphatase (EC 3.1.3.18), encoded by KMAFMOPC_00772. Rhea 14369.
- glycolate + ubiquinone-8 → glyoxylate + ubiquinol-8 in the cytosol. Glycolate oxidase, encoded by GAP.
- glycolate + menaquinone-8 → glyoxylate + menaquinol-8 in the cytosol. Glycolate oxidase, encoded by GAP.
- 2-demethylmenaquinone-8 + glycolate → 2-demethylmenaquinol-8 + glyoxylate in the cytosol. Glycolate oxidase, encoded by GAP.
- adenosine + H2O → adenine + D-ribofuranose in the cytosol. adenosine hydrolase (EC 3.2.2.1, 3.2.2.7, 3.2.2.8), encoded by KMAFMOPC_04146. Rhea 18669.
- aldehydo-L-arabinose ⇌ L-ribulose in the cytosol. L-arabinose isomerase (EC 5.3.1.4, 5.3.1.5), encoded by KMAFMOPC_04115.
- alpha-L-fucose ⇌ L-fuculose in the cytosol. L-fucose isomerase (EC 5.3.1.3), encoded by KMAFMOPC_01328.
- H2O + 2-O-(6-phospho-alpha-D-mannosyl)-D-glycerate → D-glycerate + alpha-D-mannose 6-phosphate(2-) in the cytosol. 2-O-alpha-mannosyl-6-phosphate-D-glycerate hydrolase (EC 3.2.1.170), encoded by KMAFMOPC_03439. Rhea 27866.
- N-acetyl-beta-muramate 6-phosphate + H2O → N-acetyl-D-glucosamine 6-phosphate(2-) + (R)-lactate in the cytosol. N-acetylmuramate 6-phosphate hydrolase (EC 4.2.1.126), encoded by KMAFMOPC_01675.
- cytidine + H2O → cytosine + D-ribofuranose in the cytosol. Cytidine hydrolase (EC 3.2.2.3, 3.2.2.8), encoded by KMAFMOPC_01931 or KMAFMOPC_03518 or KMAFMOPC_04146. Rhea 27958.
- 2-oxoglutarate(2-) + dioxygen + taurine → ammonioacetaldehyde + CO2 + hydron + sulfite + succinate(2-) in the cytosol. Taurine dioxygenase (EC 1.14.11.17), encoded by KMAFMOPC_03775.
- 2-deoxy-alpha-D-ribose 1-phosphate(2-) ⇌ 2-deoxy-D-ribofuranose 5-phosphate(2-) in the cytosol. phosphopentomutase 2 (deoxyribose) (EC 5.4.2.7), encoded by KMAFMOPC_04193. Rhea 27658.
- 2-deoxy-D-ribofuranose 5-phosphate(2-) → acetaldehyde + glyceraldehyde 3-phosphate(2-) in the cytosol. deoxyribose-phosphate aldolase (EC 4.1.2.4), encoded by KMAFMOPC_04195.
- N-acetyl-beta-neuraminate → N-acetyl-D-mannosamine + pyruvate in the cytosol. N-Acetylneuraminate lyase (EC 4.1.3.3), encoded by KMAFMOPC_00934.
- D-glucarate(2-) → 5-dehydro-4-deoxy-D-glucarate(2-) + H2O in the cytosol. glucarate dehydratase (EC 4.2.1.40), encoded by KMAFMOPC_01342 or KMAFMOPC_01343. Rhea 14573.
- 5-dehydro-4-deoxy-D-glucarate(2-) → 2-hydroxy-3-oxopropanoate + pyruvate in the cytosol. 5-dehydro-4-deoxyglucarate aldolase (EC 4.1.2.20), encoded by KMAFMOPC_01034. Rhea 27726.
- 3-hydroxypyruvate ⇌ 2-hydroxy-3-oxopropanoate in the cytosol. hydroxypyruvate isomerase (EC 5.3.1.22), encoded by KMAFMOPC_03637. Rhea 11952.
- arbutin 6-phosphate(2-) + H2O → D-glucopyranose 6-phosphate(2-) + hydroquinone in the cytosol. Arbutin 6-phosphate glucohydrolase (EC 3.2.1.86), encoded by KMAFMOPC_01257 or KMAFMOPC_00393 or KMAFMOPC_01419.
- 6 H2O + myo-inositol hexakisphosphate(12-) → myo-inositol + 6 phosphate in the periplasm. Phytase (periplasm), encoded by KMAFMOPC_03160.
- H2O + alpha,alpha-trehalose → 2 D-glucopyranose in the periplasm. alpha,alpha-trehalase (periplasm) (EC 3.2.1.28), encoded by KMAFMOPC_02944.
- L-lyxopyranose → L-xylulose in the cytosol. Lyxose isomerase (EC 5.3.1.-), encoded by KMAFMOPC_00212. Rhea 28058.
- beta-D-galactose → alpha-D-galactose in the periplasm. aldose-1-epimerase (EC 5.1.3.3), encoded by KMAFMOPC_03414. Rhea 28675.
- H2O + UDP-alpha-D-galactose(2-) → alpha-D-galactose 1-phosphate(2-) + 2 hydron + uridine 5'-monophosphate(2-) in the periplasm. UDPgalactose pyrophosphohydrolase (EC 3.6.1.45), encoded by KMAFMOPC_03666.
- alpha-D-galactose 1-phosphate(2-) + H2O → alpha-D-galactose + phosphate in the periplasm. D-galactose 1-phosphatase (EC 3.1.3.94), encoded by KMAFMOPC_03137.
- H2O + UDP-N-acetyl-alpha-D-glucosamine(2-) → N-acetyl-alpha-D-glucosamine 1-phosphate(2-) + 2 hydron + uridine 5'-monophosphate(2-) in the periplasm. UDP-N-acetyl-D-glucosamine pyrophosphohydrolase (periplasm) (EC 3.6.1.45), encoded by KMAFMOPC_03666. Rhea 29547.
- N-acetyl-alpha-D-glucosamine 1-phosphate(2-) + H2O → N-acetyl-D-glucosamine + phosphate in the periplasm. N-acetyl-D-glucosamine 1-phosphatase (periplasm) (EC 3.1.3.10), no gene assigned.
- H2O + UDP-N-acetyl-alpha-D-galactosamine(2-) → N-acetyl-alpha-D-galactosamine 1-phosphate(2-) + 2 hydron + uridine 5'-monophosphate(2-) in the periplasm. UDP-N-acetyl-D-galactosamine pyrophosphohydrolase (periplasm) (EC 3.6.1.45), encoded by KMAFMOPC_03666. Rhea 29851.
- N-acetyl-alpha-D-galactosamine 1-phosphate(2-) + H2O → N-acetyl-alpha-D-galactosamine + phosphate in the periplasm. N-acetyl-D-galactosamine 1-phosphatase (periplasm) (EC 3.1.3.10), no gene assigned.
- H2O + UDP-alpha-D-glucuronate(3-) → 1-phosphonato-alpha-D-glucuronate(3-) + 2 hydron + uridine 5'-monophosphate(2-) in the periplasm. UDP-D-glucuronate pyrophosphohydrolase (periplasm), encoded by KMAFMOPC_03666. Rhea 29559.
- 1-phosphonato-alpha-D-glucuronate(3-) + H2O → D-glucopyranuronate + phosphate in the periplasm. Glucuronate 1-phosphate phosphatase (periplasm), no gene assigned.
- H2O + lactose → alpha-D-galactose + D-glucopyranose in the periplasm. b-galactosidase (EC 3.2.1.108, 3.2.1.23), encoded by KMAFMOPC_01960.
- D-arabinopyranose ⇌ D-ribulose in the cytosol. L-fucose isomerase (EC 5.3.1.3), encoded by KMAFMOPC_01328. Rhea 13849.
- H2O + D-ribofuranose 5-phosphate(2-) → phosphate + D-ribofuranose in the periplasm. ribose 5-phosphate phosphatase, encoded by KMAFMOPC_00057 or KMAFMOPC_03761. Rhea 29471.
- H2O + uridine → D-ribofuranose + uracil in the cytosol. Uridine hydrolase (EC 3.2.2.3), encoded by KMAFMOPC_01931 or KMAFMOPC_03518 or KMAFMOPC_04146. Rhea 15577.
- galactarate(2-) → 5-dehydro-4-deoxy-D-glucarate(2-) + H2O in the cytosol. galactarate dehydratase (EC 4.2.1.42), encoded by KMAFMOPC_01032. Rhea 16005.
- glycerol 2-phosphate(2-) + H2O → glycerol + phosphate in the periplasm. glycerol 2-phosphate phosphatase (periplasmic) (EC 3.1.3.19), encoded by KMAFMOPC_00057 or KMAFMOPC_03761. Rhea 13105.
- H2O + UDP-alpha-D-glucose(2-) → D-glucopyranose 1-phosphate(2-) + 2 hydron + uridine 5'-monophosphate(2-) in the periplasm. UDPglucose pyrophosphohydrolase (EC 3.6.1.45, 3.6.1.8, 3.6.1.9), encoded by KMAFMOPC_03666.
- D-galactonate → 2-dehydro-3-deoxy-D-galactonate + H2O in the cytosol. galactonate dehydratase (EC 4.2.1.140, 4.2.1.6), encoded by KMAFMOPC_00424. Rhea 18649.
- 2-deoxy-D-glucopyranose 6-phosphate(2-) + H2O → 2-deoxy-D-glucopyranose + phosphate in the cytosol. 2-deoxyglucose-6-phosphatase (EC 3.1.3.68), encoded by KMAFMOPC_00292 or KMAFMOPC_02412 or KMAFMOPC_01801 or KMAFMOPC_03699. Rhea 22236.
- 6-phosphonato-beta-D-glucosyl-(1->4)-D-glucose(2-) + H2O → D-glucopyranose 6-phosphate(2-) + D-glucopyranose in the cytosol. 6-phospho-beta-glucosidase, encoded by KMAFMOPC_02405 or KMAFMOPC_01419 or KMAFMOPC_00393. Rhea 10772.
- D-tartrate(2-) → H2O + oxaloacetate(2-) in the cytosol. D(-)-tartrate dehydratase (EC 4.2.1.81), encoded by KMAFMOPC_04443. Rhea 18289.
- psicosyllysine(1+) ⇌ fructosyllysine(1+) in the cytosol. fructoselysine 3-epimerase, encoded by KMAFMOPC_00784. Rhea 28390.
- c-di-GMP(2-) + H2O → pGpG(3-) + hydron in the cytosol. cyclic bis(3->5')diguanylate phosphodiesterase, encoded by KMAFMOPC_01605 or KMAFMOPC_02633 or KMAFMOPC_00599 or KMAFMOPC_02848 or KMAFMOPC_03824. Rhea 24902.
- 6-phosphonatooxy-D-gluconate + H2O → D-gluconate + phosphate in the cytosol. Phosphogluconate phosphatase, encoded by KMAFMOPC_00401 or KMAFMOPC_01447.
- glycerol 2-phosphate(2-) + H2O → glycerol + phosphate in the cytosol. glycerol-2-phosphate phosphatase (EC 3.1.3.19), encoded by KMAFMOPC_01574. Rhea 13105.
- 2,2'-dithiodiethanol + 2 glutathionate(1-) → glutathione disulfide(2-) + 2 mercaptoethanol in the cytosol. 2-hydroxyethyldisulfide reductase, encoded by KMAFMOPC_01170 or KMAFMOPC_01792.
- 3,4-dihydroxyphenylacetyl-CoA(4-) + H2O → (3,4-dihydroxyphenyl)acetate + coenzyme A(4-) + hydron in the cytosol. hydroxyphenylacetyl-CoA thioesterase, encoded by KMAFMOPC_02725. Rhea 70419.
- diacetylchitobiose-6'-phosphate(2-) + H2O → acetate + N'-monoacetylchitobiose-6'-phosphate(1-) in the cytosol. chito-oligosaccharide mono-deacetylase, encoded by KMAFMOPC_02406. Rhea 35083.
- H2O + N'-monoacetylchitobiose-6'-phosphate(1-) → N-acetyl-D-glucosamine 6-phosphate(2-) + 2-ammonio-2-deoxy-D-glucopyranose in the cytosol. monoacetylchitobiose-6-phosphate hydrolase, encoded by KMAFMOPC_02405. Rhea 35087.
- D-erythrose 4-phosphate(2-) + H2O → D-erythrose + phosphate in the cytosol. erythrose-4-phosphate phosphatase, encoded by KMAFMOPC_03326 or KMAFMOPC_01801 or KMAFMOPC_01447 or KMAFMOPC_00292 or KMAFMOPC_02412. Rhea 66376.
- H2O + D-ribulose 5-phosphate(2-) → phosphate + D-ribulose in the cytosol. Ribulose-5-Phosphate Phosphatase, encoded by KMAFMOPC_01801.
- 3-phosphonatooxypyruvate(3-) + H2O → 3-hydroxypyruvate + phosphate in the cytosol. 3-phosphohydroxypyruvate phosphatase, encoded by KMAFMOPC_02324. Rhea 35543.
- L-rhamnonate ⇌ H2O + 2-dehydro-3-deoxy-L-rhamnonate in the cytosol. L-rhamnonate dehydratase, encoded by KMAFMOPC_01845. Rhea 23080.
- H2O + 3-(alpha-D-6-sulfoquinovosyl)-sn-glycerol(1-) → glycerol + 6-sulfo-alpha-D-quinovose(1-) in the cytosol. sulfoquinovosidase, encoded by KMAFMOPC_00241. Rhea 70727.
- 6-sulfo-alpha-D-quinovose(1-) → 6-deoxy-6-sulfo-D-fructofuranose(1-) in the cytosol. sulfoquinovose isomerase, encoded by KMAFMOPC_00239.
- beta-D-fructofuranose 1-phosphate(2-) + H2O → beta-D-fructofuranose + phosphate in the cytosol. D-fructose 1-phosphate phosphatase, encoded by KMAFMOPC_01447 or KMAFMOPC_01801 or KMAFMOPC_03326 or KMAFMOPC_00419.
- D-xylonate ⇌ 2-dehydro-3-deoxy-D-arabinonate + H2O in the cytosol. D-xylonate dehydratase, encoded by GAP. Rhea 19157.
- D-5-phenylhydantoin + H2O → N-carbamoyl-D-phenylglycine in the cytosol. phenylhydantoinase, encoded by GAP. Rhea 51664.